2702.148 (emmamglass/Gardnerella_Pangenome): genome-scale metabolic model of Gardnerella vaginalis
File 2702.148.sbml in the GitHub repository emmamglass/Gardnerella_Pangenome.

The model has 734 reactions, 800 metabolites and 466 genes. Metabolites by compartment: cytosol 756, extracellular 44.
The model file names no subsystems; reactions are grouped by the subsystem or pathway that their identifiers have in BiGG, VMH, KEGG or MetaCyc, so a group may be only a fragment of its pathway.

Subsystems (reactions, genes):
- Reactions with no subsystem: 102, 63
- Purine metabolism: 70, 76
- Exchange and demand reactions: 45, 0
- Transport: 42, 0
- Pyrimidine metabolism: 38, 54
- Fatty acid biosynthesis: 36, 6
- Cysteine and methionine metabolism: 20, 22
- Aminoacyl-tRNA biosynthesis: 19, 23
- Glycolysis / Gluconeogenesis: 17, 21
- Starch and sucrose metabolism: 15, 21
- Phenylalanine, tyrosine and tryptophan biosynthesis: 14, 14
- Arginine and proline metabolism: 14, 11
- One carbon pool by folate: 14, 9
- Folate biosynthesis: 14, 8
- Pentose phosphate pathway: 13, 17
- Nicotinate and nicotinamide metabolism: 12, 14
- Alanine, aspartate and glutamate metabolism: 12, 18
- Glycine, serine and threonine metabolism: 12, 12
- Porphyrin and chlorophyll metabolism: 11, 13
- Amino sugar and nucleotide sugar metabolism: 10, 8
- Terpenoid backbone biosynthesis: 10, 7
- Glycerophospholipid metabolism: 8, 7
- Thiamine metabolism: 8, 6
- Phenylalanine metabolism: 8, 11
- Pantothenate and CoA biosynthesis: 8, 6
- Peptidoglycan biosynthesis: 7, 11
- Selenocompound metabolism: 6, 15
- Drug metabolism - other enzymes: 6, 5
- Galactose metabolism: 5, 8
- Tyrosine metabolism: 5, 4
- Glycerolipid metabolism: 5, 8
- Vitamin B6 metabolism: 4, 4
- Fructose and mannose metabolism: 4, 4
- Riboflavin metabolism: 4, 3
- Limonene and pinene degradation: 4, 1
- Lysine biosynthesis: 4, 7
- Propanoate metabolism: 4, 4
- Pyruvate metabolism: 4, 4
- Aminobenzoate degradation: 4, 4
- Valine, leucine and isoleucine degradation: 4, 3
- Streptomycin biosynthesis: 3, 3
- Valine, leucine and isoleucine biosynthesis: 3, 3
- Citrate cycle (TCA cycle): 3, 4
- Carbon fixation in photosynthetic organisms: 3, 3
- Glutathione metabolism: 3, 2
- D-Glutamine and D-glutamate metabolism: 3, 4
- Methane metabolism: 3, 3
- Inositol phosphate metabolism: 3, 1
- Pentose and glucuronate interconversions: 2, 2
- Biotin metabolism: 2, 2
- Glyoxylate and dicarboxylate metabolism: 2, 3
- Cyanoamino acid metabolism: 2, 2
- Nitrogen metabolism: 2, 4
- Chloroalkane and chloroalkene degradation: 2, 2
- Naphthalene degradation: 2, 1
- Fatty Acid Degradation: 2, 2
- Butanoate metabolism: 2, 2
- Taurine and hypotaurine metabolism: 2, 2
- Ubiquinone and other terpenoid-quinone biosynthesis: 2, 3
- D-Alanine metabolism: 2, 4
- molybdenum cofactor biosynthesis: 2, 3
- Sphingolipid metabolism: 2, 3
- Histidine metabolism: 2, 1
- glycerol degradation V: 1, 1
- Biosynthesis of ansamycins: 1, 1
- superpathway of seleno-compound metabolism: 1, 2
- Glycosphingolipid biosynthesis - ganglio series: 1, 1
- Butirosin and neomycin biosynthesis: 1, 1
- Caprolactam degradation: 1, 1
- Phenylpropanoid biosynthesis: 1, 2
- N-Glycan biosynthesis: 1, 2
- Nitrotoluene degradation: 1, 1
- enterobacterial common antigen biosynthesis: 1, 1
- Chlorocyclohexane and chlorobenzene degradation: 1, 1
- Sulfur metabolism: 1, 1
- Synthesis and degradation of ketone bodies: 1, 1
- lactose degradation II: 1, 2
- Styrene degradation: 1, 2
- Tryptophan metabolism: 1, 2
- Fatty acid elongation: 1, 1
- ribose phosphorylation: 1, 1
- Zeatin biosynthesis: 1, 1
- Ascorbate and aldarate metabolism: 1, 4
- Steroid hormone biosynthesis: 1, 1
- cyanate degradation: 1, 1
- superpathway of phospholipid biosynthesis I (bacteria): 1, 0
- sulfur oxidation II (Fe+3-dependent): 1, 0
- Steroid biosynthesis: 1, 0
- superpathway of chorismate metabolism: 1, 0
- hydrogen sulfide biosynthesis I: 1, 0
- superpathway of coenzyme A biosynthesis III (mammals): 1, 0
- archaetidylserine and archaetidylethanolamine biosynthesis: 1, 0
- oleate biosynthesis III (cyanobacteria): 1, 0
- lovastatin biosynthesis: 1, 0
- assimilatory sulfate reduction II: 1, 0
- hydrogen sulfide biosynthesis II (mammalian): 1, 0
- superpathway of indole-3-acetate conjugate biosynthesis: 1, 0
- sulfide oxidation IV (metazoa): 1, 0
- nitrite-dependent anaerobic methane oxidation: 1, 0
- hydrogen production I: 1, 0
- 1,3-propanediol biosynthesis (engineered): 1, 0

Biomass reaction Biomass Reaction: 0.4 Protein biosynthesis + 0.15 RNA transcription + 0.05 DNA replication + 0.05 Lipid + 0.2 Cofactor Pool + 20 H2O + 20 ATP => Biomass + 20 ADP + 20 Phosphate